908337.3 (emmamglass/ProbioticsAndWomensHealth): One carbon pool by folate
Organism: Eremococcus coleocola ACS-139-V-Col8
13 reactions and 9 genes.
The model file names no subsystems; reactions are grouped by the subsystem or pathway that their identifiers have in BiGG, VMH, KEGG or MetaCyc, so a group may be only a fragment of its pathway.
Gene identifiers with a prefix, such as rum:CK1_06990, appear to be sequence matches in KEGG and can belong to other species.

- 5-Formyltetrahydrofolate + ATP → 5-10-Methenyltetrahydrofolate + ADP + Phosphate in the cytosol. 5-Formyltetrahydrofolate Cyclo-Ligase (EC 6.3.3.2), encoded by rum:CK1_06990 or spp:SPP_2150.
- H+ + 10-Formyltetrahydrofolate ⇌ H2O + 5-10-Methenyltetrahydrofolate in the cytosol. Methenyltetrahydrofolate Cyclohydrolase (EC 3.5.4.9), encoded by bfd:NCTC4823_01894.
- NADPH + 5-10-Methenyltetrahydrofolate ⇌ NADP + 5-10-Methylenetetrahydrofolate in the cytosol. Methylenetetrahydrofolate Dehydrogenase (Nadp+) (EC 1.5.1.5), encoded by bfd:NCTC4823_01894.
- NADH + H+ + 5-10-Methylenetetrahydrofolate ⇌ NAD + 5-Methyltetrahydrofolate in the cytosol. 5-Methyltetrahydrofolate:Nad+ Oxidoreductase (EC 1.5.1.20), encoded by bbar:RHAL1_02630.
- NADPH + H+ + 5-10-Methylenetetrahydrofolate ⇌ NADP + 5-Methyltetrahydrofolate in the cytosol. 5,10-methylenetetrahydrofolate reductase (FADH)-(NADP) (EC 1.5.1.20), encoded by bbar:RHAL1_02630.
- 10-Formyltetrahydrofolate + L-Methionyl-tRNA ⇌ N-Formylmethionyl-tRNA + H+ + Tetrahydrofolate in the cytosol. 10-Formyltetrahydrofolate:L-methionyl-tRNA N-formyltransferase (EC 2.1.2.9), encoded by tmr:Tmar_0918 or abae:CL176_06075 or bbgw:UT28_C0001G0808.
- Folate + 2 NADPH + 2 H+ ⇌ 2 NADP + Tetrahydrofolate in the cytosol. 5,6,7,8-Tetrahydrofolate:Nadp+ Oxidoreductase (EC 1.5.1.3), encoded by adc:FOC79_09345.
- NADP + Tetrahydrofolate ⇌ NADPH + H+ + Dihydrofolate in the cytosol. 5,6,7,8-tetrahydrofolate:NADP+ oxidoreductase (EC 1.5.1.3), encoded by adc:FOC79_09345.
- Dihydrofolate + NAD ⇌ NADH + H+ + Folate in the cytosol. Dihydrofolate:NAD+ oxidoreductase (EC 1.5.1.3), encoded by adc:FOC79_09345.
- 2 NAD + Tetrahydrofolate ⇌ 2 NADH + 2 H+ + Folate in the cytosol. 5,6,7,8-Tetrahydrofolate:NAD+ oxidoreductase (EC 1.5.1.3), encoded by adc:FOC79_09345.
- NADP + Dihydrofolate ⇌ NADPH + H+ + Folate in the cytosol. Dihydrofolate:NADP+ oxidoreductase (EC 1.5.1.3), encoded by adc:FOC79_09345.
- NADH + H+ + Dihydrofolate ⇌ NAD + Tetrahydrofolate in the cytosol. 5,6,7,8-Tetrahydrofolate:NAD+ oxidoreductase (EC 1.5.1.3), encoded by adc:FOC79_09345.
- Formate + ATP + Tetrahydrofolate ⇌ ADP + Phosphate + 10-Formyltetrahydrofolate in the cytosol. Formate--Tetrahydrofolate Ligase (EC 6.3.4.3), encoded by vte:BHY08_07565.

Genes: rum:CK1_06990, spp:SPP_2150, tmr:Tmar_0918, abae:CL176_06075, bbgw:UT28_C0001G0808, adc:FOC79_09345, vte:BHY08_07565, bbar:RHAL1_02630, bfd:NCTC4823_01894